A KEGG organism pathway
Organism: Cupriavidus sp. USMAA2-4 (Prokaryotes > Bacteria > Betaproteobacteria > Cupriavidus)
Genes are placed on KEGG's reference pathway by orthology. The organism may not use every step.

[Reaction sequence 1]
Step 1: 5-Phospho-alpha-D-ribose 1-diphosphate + L-Glutamine => 5-Phosphoribosylamine. 5-Phosphoribosylamine + Diphosphate + L-Glutamate <=> L-Glutamine + 5-Phospho-alpha-D-ribose 1-diphosphate + H2O (R01072, EC 2.4.2.14). Catalysed by amidophosphoribosyltransferase: BKK79_17185.
Step 2: 5-Phosphoribosylamine => 5'-Phosphoribosylglycinamide. ATP + 5-Phosphoribosylamine + Glycine <=> ADP + Orthophosphate + 5'-Phosphoribosylglycinamide (R04144, EC 6.3.4.13). Catalysed by phosphoribosylamine---glycine ligase: BKK79_05535.
Step 3: 5'-Phosphoribosylglycinamide => 5'-Phosphoribosyl-N-formylglycinamide. 10-Formyltetrahydrofolate + 5'-Phosphoribosylglycinamide <=> Tetrahydrofolate + 5'-Phosphoribosyl-N-formylglycinamide (R04325, EC 2.1.2.2). Catalysed by phosphoribosylglycinamide formyltransferase 1: BKK79_14710. Alternatively: Formate + ATP + 5'-Phosphoribosylglycinamide <=> ADP + Orthophosphate + 5'-Phosphoribosyl-N-formylglycinamide (R06974, EC 6.3.1.21). Catalysed by phosphoribosylglycinamide formyltransferase 2: BKK79_28215.
Step 4: 5'-Phosphoribosyl-N-formylglycinamide => 2-(Formamido)-N1-(5'-phosphoribosyl)acetamidine. ATP + 5'-Phosphoribosyl-N-formylglycinamide + L-Glutamine + H2O <=> ADP + Orthophosphate + 2-(Formamido)-N1-(5'-phosphoribosyl)acetamidine + L-Glutamate (R04463, EC 6.3.5.3). Catalysed by phosphoribosylformylglycinamidine synthase: BKK79_01225.
Step 5: 2-(Formamido)-N1-(5'-phosphoribosyl)acetamidine => Aminoimidazole ribotide. ATP + 2-(Formamido)-N1-(5'-phosphoribosyl)acetamidine <=> ADP + Orthophosphate + Aminoimidazole ribotide (R04208, EC 6.3.3.1). Catalysed by phosphoribosylformylglycinamidine cyclo-ligase: BKK79_14280.
Step 6: Aminoimidazole ribotide => 5-Carboxyamino-1-(5-phospho-D-ribosyl)imidazole. ATP + Aminoimidazole ribotide + HCO3- <=> ADP + Orthophosphate + 5-Carboxyamino-1-(5-phospho-D-ribosyl)imidazole (R07404, EC 6.3.4.18). Catalysed by 5-(carboxyamino)imidazole ribonucleotide synthase: BKK79_07480.
Step 7: 5-Carboxyamino-1-(5-phospho-D-ribosyl)imidazole <=> 1-(5-Phospho-D-ribosyl)-5-amino-4-imidazolecarboxylate (R07405, EC 5.4.99.18). Catalysed by 5-(carboxyamino)imidazole ribonucleotide mutase: BKK79_07485.
Step 8: 1-(5-Phospho-D-ribosyl)-5-amino-4-imidazolecarboxylate <=> 1-(5'-Phosphoribosyl)-5-amino-4-(N-succinocarboxamide)-imidazole. ATP + 1-(5-Phospho-D-ribosyl)-5-amino-4-imidazolecarboxylate + L-Aspartate <=> ADP + Orthophosphate + 1-(5'-Phosphoribosyl)-5-amino-4-(N-succinocarboxamide)-imidazole (R04591, EC 6.3.2.6). Catalysed by phosphoribosylaminoimidazole-succinocarboxamide synthase: BKK79_07490.
Step 9: 1-(5'-Phosphoribosyl)-5-amino-4-(N-succinocarboxamide)-imidazole <=> 1-(5'-Phosphoribosyl)-5-amino-4-imidazolecarboxamide. 1-(5'-Phosphoribosyl)-5-amino-4-(N-succinocarboxamide)-imidazole <=> Fumarate + 1-(5'-Phosphoribosyl)-5-amino-4-imidazolecarboxamide (R04559, EC 4.3.2.2). Catalysed by adenylosuccinate lyase: BKK79_14050.
Step 10: 1-(5'-Phosphoribosyl)-5-amino-4-imidazolecarboxamide => 1-(5'-Phosphoribosyl)-5-formamido-4-imidazolecarboxamide. 10-Formyltetrahydrofolate + 1-(5'-Phosphoribosyl)-5-amino-4-imidazolecarboxamide <=> Tetrahydrofolate + 1-(5'-Phosphoribosyl)-5-formamido-4-imidazolecarboxamide (R04560, EC 2.1.2.3). Catalysed by phosphoribosylaminoimidazolecarboxamide formyltransferase / IMP cyclohydrolase: BKK79_08045.
Step 11: 1-(5'-Phosphoribosyl)-5-formamido-4-imidazolecarboxamide <=> IMP. IMP + H2O <=> 1-(5'-Phosphoribosyl)-5-formamido-4-imidazolecarboxamide (R01127, EC 3.5.4.10). Catalysed by phosphoribosylaminoimidazolecarboxamide formyltransferase / IMP cyclohydrolase: BKK79_08045.

[Reaction sequence 2 (genes listed for only part of it)]
Step 1: AMP => IMP. Reaction R00181. No gene is listed for this step.
Step 2: IMP => Inosine. IMP + H2O <=> Inosine + Orthophosphate (R01126, EC 3.1.3.5). Catalysed by 5'-nucleotidase: BKK79_22080; 5'/3'-nucleotidase: BKK79_18165; 5'-nucleotidase / UDP-sugar diphosphatase: BKK79_23995.
Step 3: From the substrate of step 1: AMP => Adenosine. AMP + H2O <=> Adenosine + Orthophosphate (R00183, EC 3.1.3.5). Catalysed by 5'-nucleotidase: BKK79_22080; 5'/3'-nucleotidase: BKK79_18165; 5'-nucleotidase / UDP-sugar diphosphatase: BKK79_23995.
Step 4: Adenosine => Inosine. Adenosine + H2O <=> Inosine + Ammonia (R01560, EC 3.5.4.4). Catalysed by purine-nucleoside/S-methyl-5'-thioadenosine phosphorylase / adenosine deaminase: BKK79_19425.
Step 5: Inosine <=> Hypoxanthine. Inosine + Orthophosphate <=> Hypoxanthine + alpha-D-Ribose 1-phosphate (R01863, EC 2.4.2.1). Catalysed by purine-nucleoside/S-methyl-5'-thioadenosine phosphorylase / adenosine deaminase: BKK79_19425; purine/pyrimidine-nucleoside phosphorylase: BKK79_14330.
Step 6: Hypoxanthine => Xanthine. Hypoxanthine + NAD+ + H2O <=> Xanthine + NADH + H+ (R01768, EC 1.17.1.4). Catalysed by xanthine dehydrogenase small subunit: BKK79_05065; xanthine dehydrogenase large subunit: BKK79_05070.
Step 7: Xanthine => Urate. Xanthine + NAD+ + H2O <=> Urate + NADH + H+ (R02103, EC 1.17.1.4). Catalysed by xanthine dehydrogenase small subunit: BKK79_05065; xanthine dehydrogenase large subunit: BKK79_05070.

[Reaction sequence 3]
Step 1: IMP => Xanthosine 5'-phosphate. IMP + NAD+ + H2O <=> Xanthosine 5'-phosphate + NADH + H+ (R01130, EC 1.1.1.205). Catalysed by IMP dehydrogenase: BKK79_02815.
Step 2: Xanthosine 5'-phosphate => GMP. ATP + Xanthosine 5'-phosphate + Ammonia <=> AMP + Diphosphate + GMP (R01230, EC 6.3.5.2). Catalysed by GMP synthase (glutamine-hydrolysing): BKK79_02805, BKK79_24410. Alternatively: ATP + Xanthosine 5'-phosphate + L-Glutamine + H2O <=> AMP + Diphosphate + GMP + L-Glutamate (R01231, EC 6.3.5.2). Catalysed by GMP synthase (glutamine-hydrolysing): BKK79_02805, BKK79_24410.
Step 3: GMP <=> GDP. ATP + GMP <=> ADP + GDP (R00332, EC 2.7.4.8). Catalysed by guanylate kinase: BKK79_05320.
Step 4: GDP <=> GTP. ATP + GDP <=> ADP + GTP (R00330, EC 2.7.4.6). Catalysed by nucleoside-diphosphate kinase: BKK79_18205.

[Reaction sequence 4]
Step 1: IMP => N6-(1,2-Dicarboxyethyl)-AMP. GTP + IMP + L-Aspartate <=> GDP + Orthophosphate + N6-(1,2-Dicarboxyethyl)-AMP (R01135, EC 6.3.4.4). Catalysed by adenylosuccinate synthase: BKK79_00645, BKK79_18280.
Step 2: N6-(1,2-Dicarboxyethyl)-AMP => AMP. N6-(1,2-Dicarboxyethyl)-AMP <=> Fumarate + AMP (R01083, EC 4.3.2.2). Catalysed by adenylosuccinate lyase: BKK79_14050.
Step 3: AMP <=> ADP. ATP + AMP <=> 2 ADP (R00127, EC 2.7.4.3). Catalysed by adenylate kinase: BKK79_07295.
Step 4: ADP <=> ATP. ATP + NDP <=> ADP + Nucleoside triphosphate (R00331, EC 2.7.4.6). Catalysed by nucleoside-diphosphate kinase: BKK79_18205.

[Reaction sequence 5]
Step 1: ADP => dADP. dADP + Thioredoxin disulfide + H2O <=> Thioredoxin + ADP (R02017, EC 1.17.4.1). Catalysed by ribonucleoside-diphosphate reductase alpha chain: BKK79_13675, BKK79_18085; ribonucleoside-diphosphate reductase beta chain: BKK79_13695.
Step 2: dADP <=> dATP. ATP + dADP <=> ADP + dATP (R01137, EC 2.7.4.6). Catalysed by nucleoside-diphosphate kinase: BKK79_18205.
Step 3: New starting compound: GDP => dGDP. dGDP + Thioredoxin disulfide + H2O <=> GDP + Thioredoxin (R02019, EC 1.17.4.1). Catalysed by ribonucleoside-diphosphate reductase alpha chain: BKK79_13675, BKK79_18085; ribonucleoside-diphosphate reductase beta chain: BKK79_13695.
Step 4: dGDP <=> dGTP. ATP + dGDP <=> ADP + dGTP (R01857, EC 2.7.4.6). Catalysed by nucleoside-diphosphate kinase: BKK79_18205.
Step 5: New starting compound: CDP => dCDP. dCDP + Thioredoxin disulfide + H2O <=> Thioredoxin + CDP (R02024, EC 1.17.4.1). Catalysed by ribonucleoside-diphosphate reductase alpha chain: BKK79_13675, BKK79_18085; ribonucleoside-diphosphate reductase beta chain: BKK79_13695.
Step 6: dCDP => dCTP. ATP + dCDP <=> ADP + dCTP (R02326, EC 2.7.4.6). Catalysed by nucleoside-diphosphate kinase: BKK79_18205.
Step 7: New starting compound: UDP => dUDP. dUDP + Thioredoxin disulfide + H2O <=> Thioredoxin + UDP (R02018, EC 1.17.4.1). Catalysed by ribonucleoside-diphosphate reductase alpha chain: BKK79_13675, BKK79_18085; ribonucleoside-diphosphate reductase beta chain: BKK79_13695.
Step 8: dUDP => dUTP. ATP + dUDP <=> ADP + dUTP (R02331, EC 2.7.4.6). Catalysed by nucleoside-diphosphate kinase: BKK79_18205.

[Reaction sequence 6]
Step 1: GMP => Guanosine. GMP + H2O <=> Guanosine + Orthophosphate (R01227, EC 3.1.3.5). Catalysed by 5'-nucleotidase: BKK79_22080; 5'/3'-nucleotidase: BKK79_18165; 5'-nucleotidase / UDP-sugar diphosphatase: BKK79_23995.
Step 2: Guanosine <=> Guanine. Guanosine + Orthophosphate <=> Guanine + alpha-D-Ribose 1-phosphate (R02147, EC 2.4.2.1). Catalysed by purine-nucleoside/S-methyl-5'-thioadenosine phosphorylase / adenosine deaminase: BKK79_19425; purine/pyrimidine-nucleoside phosphorylase: BKK79_14330.
Step 3: Guanine => Xanthine. Guanine + H2O <=> Xanthine + Ammonia (R01676, EC 3.5.4.3). Catalysed by guanine deaminase: BKK79_05085.
Step 4: Xanthine => Urate. Reaction R02103 (BKK79_05065, BKK79_05070), as in step 7 of reaction sequence 2.

[Reaction sequence 7 (genes listed for only part of it)]
Step 1: Xanthine => Urate. Reaction R02103 (BKK79_05065, BKK79_05070), as in step 7 of reaction sequence 2.
Step 2: Urate => 5-Hydroxyisourate. Urate + NADH + H+ + Oxygen <=> 5-Hydroxyisourate + NAD+ + H2O (R09514, EC 1.14.13.113). Catalysed by FAD-dependent urate hydroxylase: BKK79_01470, BKK79_01710.
Step 3: 5-Hydroxyisourate => 5-Hydroxy-2-oxo-4-ureido-2,5-dihydro-1H-imidazole-5-carboxylate. 5-Hydroxyisourate + H2O <=> 5-Hydroxy-2-oxo-4-ureido-2,5-dihydro-1H-imidazole-5-carboxylate (R06601, EC 3.5.2.17). Catalysed by 5-hydroxyisourate hydrolase: BKK79_05110.
Step 4: 5-Hydroxy-2-oxo-4-ureido-2,5-dihydro-1H-imidazole-5-carboxylate => (S)-Allantoin. 5-Hydroxy-2-oxo-4-ureido-2,5-dihydro-1H-imidazole-5-carboxylate <=> (S)-Allantoin + CO2 (R06604, EC 4.1.1.97). Catalysed by 2-oxo-4-hydroxy-4-carboxy-5-ureidoimidazoline decarboxylase: BKK79_05130.
Step 5: (S)-Allantoin <=> Allantoate. (S)-Allantoin + H2O <=> Allantoate (R02425, EC 3.5.2.5). Catalysed by allantoinase: BKK79_05125.
Step 6: Allantoate <=> Urea. Reaction R02422. No gene is listed for this step.

[Further reactions]
  D-Ribose 5-phosphate => 5-Phospho-alpha-D-ribose 1-diphosphate. ATP + D-Ribose 5-phosphate <=> AMP + 5-Phospho-alpha-D-ribose 1-diphosphate (R01049, EC 2.7.6.1). Catalysed by ribose-phosphate pyrophosphokinase: BKK79_08685.
  1-(5'-Phosphoribosyl)-5-amino-4-imidazolecarboxamide <=> 5-Amino-4-imidazolecarboxyamide. 1-(5'-Phosphoribosyl)-5-amino-4-imidazolecarboxamide + Diphosphate <=> 5-Amino-4-imidazolecarboxyamide + 5-Phospho-alpha-D-ribose 1-diphosphate (R04378, EC 2.4.2.7). Catalysed by adenine phosphoribosyltransferase: BKK79_08570.
  AMP => Adenine. AMP + H2O <=> Adenine + D-Ribose 5-phosphate (R00182, EC 3.2.2.4). Catalysed by AMP nucleosidase: BKK79_25595.
  Adenine => Hypoxanthine. Adenine + H2O <=> Hypoxanthine + Ammonia (R01244, EC 3.5.4.2). Catalysed by adenine deaminase: BKK79_05080.
  Hypoxanthine => IMP. IMP + Diphosphate <=> Hypoxanthine + 5-Phospho-alpha-D-ribose 1-diphosphate (R01132, EC 2.4.2.8). Catalysed by hypoxanthine phosphoribosyltransferase: BKK79_13640.
  dAMP <=> dADP. ATP + dAMP <=> ADP + dADP (R01547, EC 2.7.4.3). Catalysed by adenylate kinase: BKK79_07295.
  dAMP <=> Deoxyadenosine. dAMP + H2O <=> Deoxyadenosine + Orthophosphate (R02088, EC 3.1.3.5). Catalysed by 5'-nucleotidase: BKK79_22080; 5'/3'-nucleotidase: BKK79_18165; 5'-nucleotidase / UDP-sugar diphosphatase: BKK79_23995.
  AMP <=> Adenine. AMP + Diphosphate <=> Adenine + 5-Phospho-alpha-D-ribose 1-diphosphate (R00190, EC 2.4.2.7). Catalysed by adenine phosphoribosyltransferase: BKK79_08570.
  Adenosine <=> AMP. ATP + Adenosine <=> ADP + AMP (R00185, EC 2.7.1.20). Catalysed by adenosine kinase: BKK79_13780.
  Adenosine <=> Adenine. Adenosine + Orthophosphate <=> Adenine + alpha-D-Ribose 1-phosphate (R01561, EC 2.4.2.1). Catalysed by purine-nucleoside/S-methyl-5'-thioadenosine phosphorylase / adenosine deaminase: BKK79_19425; purine/pyrimidine-nucleoside phosphorylase: BKK79_14330.
  Xanthine => Xanthosine 5'-phosphate. Xanthosine 5'-phosphate + Diphosphate <=> Xanthine + 5-Phospho-alpha-D-ribose 1-diphosphate (R02142, EC 2.4.2.8). Catalysed by hypoxanthine phosphoribosyltransferase: BKK79_13640.
  Xanthosine 5'-phosphate => Xanthosine. Xanthosine 5'-phosphate + H2O <=> Xanthosine + Orthophosphate (R02719, EC 3.1.3.5). Catalysed by 5'-nucleotidase: BKK79_22080; 5'/3'-nucleotidase: BKK79_18165; 5'-nucleotidase / UDP-sugar diphosphatase: BKK79_23995.
  Xanthosine <=> Xanthine. Xanthosine + Orthophosphate <=> Xanthine + alpha-D-Ribose 1-phosphate (R02297, EC 2.4.2.1). Catalysed by purine/pyrimidine-nucleoside phosphorylase: BKK79_14330.
  (S)-Allantoin <=> (R)(-)-Allantoin (R03925, EC 5.1.99.3). Catalysed by allantoin racemase: BKK79_10180.
  Allantoate => (S)-Ureidoglycine. Allantoate + H2O <=> (S)-Ureidoglycine + Ammonia + CO2 (R02423, EC 3.5.3.9). Catalysed by allantoate deiminase: BKK79_11835.
  (S)-Ureidoglycolate <=> Urea + Glyoxylate. (S)-Ureidoglycolate <=> Glyoxylate + Urea (R00776, EC 4.3.2.3). Catalysed by ureidoglycolate lyase: BKK79_25150.
  Urea => HCO3- + Ammonia. Urea + 2 H2O <=> HCO3- + 2 Ammonia (R13420, EC 3.5.1.5). Catalysed by urease subunit alpha: BKK79_04675; urease subunit beta: BKK79_04680; urease subunit gamma: BKK79_04690.
  Oxamate => Oxalate + Ammonia. Oxamate + H2O <=> Oxalate + Ammonia (R11617, EC 3.5.1.126). Catalysed by oxamate amidohydrolase: BKK79_29385.
  ADP => P1,P4-Bis(5'-adenosyl)tetraphosphate. ADP + ATP <=> Orthophosphate + P1,P4-Bis(5'-adenosyl)tetraphosphate (R00126, EC 2.7.7.53). Catalysed by sulfate adenylyltransferase (ADP) / ATP adenylyltransferase: BKK79_23785.
  P1,P4-Bis(5'-adenosyl)tetraphosphate => ADP. P1,P4-Bis(5'-adenosyl)tetraphosphate + H2O <=> 2 ADP (R00125, EC 3.6.1.41). Catalysed by bis(5'-nucleosyl)-tetraphosphatase (symmetrical): BKK79_15275.
  P1,P4-Bis(5'-adenosyl)tetraphosphate => ATP. P1,P4-Bis(5'-adenosyl)tetraphosphate + H2O <=> ATP + AMP (R00184, EC 3.6.1.17). Catalysed by bis(5'-nucleosidyl)-tetraphosphatase: BKK79_31250.
  3',5'-Cyclic AMP => AMP. 3',5'-Cyclic AMP + H2O <=> AMP (R00191, EC 3.1.4.53). Catalysed by 3',5'-cyclic-AMP phosphodiesterase: BKK79_34735.
  Guanine => GMP. GMP + Diphosphate <=> Guanine + 5-Phospho-alpha-D-ribose 1-diphosphate (R01229, EC 2.4.2.8). Catalysed by hypoxanthine phosphoribosyltransferase: BKK79_13640.
  dGTP => dGMP. dGTP + H2O <=> dGMP + Diphosphate (R01855, EC 3.6.1.-). Catalysed by XTP/dITP diphosphohydrolase: BKK79_05345.
  dGMP <=> Deoxyguanosine. dGMP + H2O <=> Deoxyguanosine + Orthophosphate (R01968, EC 3.1.3.5). Catalysed by 5'-nucleotidase: BKK79_22080; 5'/3'-nucleotidase: BKK79_18165; 5'-nucleotidase / UDP-sugar diphosphatase: BKK79_23995.
  dGMP <=> dGDP. ATP + dGMP <=> ADP + dGDP (R02090, EC 2.7.4.8). Catalysed by guanylate kinase: BKK79_05320.
  N6-Succino-2-amino-2'-deoxyadenylate => dZMP. N6-Succino-2-amino-2'-deoxyadenylate <=> dZMP + Fumarate (R12851, EC 4.3.2.2). Catalysed by adenylosuccinate lyase: BKK79_14050.
  dZMP => dZDP. dZMP + ATP <=> dZDP + ADP (R12852, EC 2.7.4.8). Catalysed by guanylate kinase: BKK79_05320.
  dZDP => dZTP. dZDP + ATP <=> dZTP + ADP (R12853, EC 2.7.4.6). Catalysed by nucleoside-diphosphate kinase: BKK79_18205.
  dGTP => Deoxyguanosine. dGTP + H2O <=> Deoxyguanosine + Triphosphate (R01856, EC 3.1.5.1). Catalysed by dGTPase: BKK79_12605.
  GTP => Guanosine 3'-diphosphate 5'-triphosphate. ATP + GTP <=> AMP + Guanosine 3'-diphosphate 5'-triphosphate (R00429, EC 2.7.6.5). Catalysed by GTP pyrophosphokinase: BKK79_18940; GTP diphosphokinase / guanosine-3',5'-bis(diphosphate) 3'-diphosphatase: BKK79_05310.
  Guanosine 3'-diphosphate 5'-triphosphate <=> Guanosine 3',5'-bis(diphosphate). Guanosine 3'-diphosphate 5'-triphosphate + H2O <=> Guanosine 3',5'-bis(diphosphate) + Orthophosphate (R03409, EC 3.6.1.11, 3.6.1.40). Catalysed by exopolyphosphatase / guanosine-5'-triphosphate,3'-diphosphate pyrophosphatase: BKK79_17940.
  Guanosine 3',5'-bis(diphosphate) <=> GDP. Guanosine 3',5'-bis(diphosphate) + H2O <=> GDP + Diphosphate (R00336, EC 3.1.7.2). Catalysed by GTP diphosphokinase / guanosine-3',5'-bis(diphosphate) 3'-diphosphatase: BKK79_05310.
  GTP => P1,P4-Bis(5'-guanosyl) tetraphosphate. P1,P4-Bis(5'-guanosyl) tetraphosphate + H2O <=> GTP + GMP (R01232, EC 3.6.1.17). Catalysed by bis(5'-nucleosidyl)-tetraphosphatase: BKK79_31250.
  IDP <=> ITP. ATP + IDP <=> ADP + ITP (R00722, EC 2.7.4.6). Catalysed by nucleoside-diphosphate kinase: BKK79_18205.
  ITP => IMP. ITP + H2O <=> IMP + Diphosphate (R00720, EC 3.6.1.66). Catalysed by XTP/dITP diphosphohydrolase: BKK79_05345.
  ADP-ribose => D-Ribose 5-phosphate. ADP-ribose + H2O <=> AMP + D-Ribose 5-phosphate (R01054, EC 3.6.1.13, 3.6.1.-). Catalysed by ADP-ribose diphosphatase: BKK79_04830.
  alpha-D-Ribose 1-phosphate <=> D-Ribose 5-phosphate (R01057, EC 5.4.2.2). Catalysed by phosphomannomutase / phosphoglucomutase: BKK79_06730, BKK79_15435.
  P1,P4-Bis(5'-xanthosyl) tetraphosphate => XTP. P1,P4-Bis(5'-xanthosyl) tetraphosphate + H2O <=> XTP + Xanthosine 5'-phosphate (R02805, EC 3.6.1.17). Catalysed by bis(5'-nucleosidyl)-tetraphosphatase: BKK79_31250.
  XTP => Xanthosine 5'-phosphate. XTP + H2O <=> Xanthosine 5'-phosphate + Diphosphate (R02720, EC 3.6.1.66). Catalysed by XTP/dITP diphosphohydrolase: BKK79_05345.
  dIDP <=> dITP. ATP + dIDP <=> ADP + dITP (R03530, EC 2.7.4.6). Catalysed by nucleoside-diphosphate kinase: BKK79_18205.
  dITP => 2'-Deoxyinosine 5'-phosphate. dITP + H2O <=> 2'-Deoxyinosine 5'-phosphate + Diphosphate (R03531, EC 3.6.1.66). Catalysed by XTP/dITP diphosphohydrolase: BKK79_05345.
  2',3'-Cyclic AMP => 3'-AMP. 2',3'-Cyclic AMP + H2O <=> 3'-AMP (R03537, EC 3.1.4.16). Catalysed by 2',3'-cyclic-nucleotide 2'-phosphodiesterase / 3'-nucleotidase: BKK79_07100.
  3'-AMP => Adenosine. 3'-AMP + H2O <=> Adenosine + Orthophosphate (R01562, EC 3.1.3.6). Catalysed by 2',3'-cyclic-nucleotide 2'-phosphodiesterase / 3'-nucleotidase: BKK79_07100; 5'/3'-nucleotidase: BKK79_18165.
  2',3'-Cyclic GMP => Guanosine 3'-phosphate. 2',3'-Cyclic GMP + H2O <=> Guanosine 3'-phosphate (R05135, EC 3.1.4.16). Catalysed by 2',3'-cyclic-nucleotide 2'-phosphodiesterase / 3'-nucleotidase: BKK79_07100.
  Guanosine 3'-phosphate => Guanosine. Guanosine 3'-phosphate + H2O <=> Guanosine + Orthophosphate (R02148, EC 3.1.3.6). Catalysed by 2',3'-cyclic-nucleotide 2'-phosphodiesterase / 3'-nucleotidase: BKK79_07100; 5'/3'-nucleotidase: BKK79_18165.
  Sulfate => Adenylyl sulfate. ATP + Sulfate <=> Diphosphate + Adenylyl sulfate (R00529, EC 2.7.7.4). Catalysed by sulfate adenylyltransferase subunit 1: BKK79_14940; sulfate adenylyltransferase subunit 2: BKK79_14935.
  Adenylyl sulfate => 3'-Phosphoadenylyl sulfate. ATP + Adenylyl sulfate <=> ADP + 3'-Phosphoadenylyl sulfate (R00509, EC 2.7.1.25). Catalysed by adenylylsulfate kinase: BKK79_15405.
  Adenylyl sulfate => P1,P4-Bis(5'-adenosyl)tetraphosphate. Adenylyl sulfate + ATP <=> Sulfate + P1,P4-Bis(5'-adenosyl)tetraphosphate (R01618, EC 2.7.7.53). Catalysed by sulfate adenylyltransferase (ADP) / ATP adenylyltransferase: BKK79_23785.

This pathway is Purine metabolism - Cupriavidus sp. USMAA2-4.
KEGG pathway cuu00230
Class: Metabolism > Nucleotide metabolism

[Modules complete in this genome]
  De novo purine biosynthesis, PRPP + glutamine => IMP (M00048)
  Adenine ribonucleotide biosynthesis, IMP => ADP,ATP (M00049)
  Guanine ribonucleotide biosynthesis, IMP => GDP,GTP (M00050)
  Deoxyribonucleotide biosynthesis, ADP/GDP/CDP/UDP => dATP/dGTP/dCTP/dUTP (M00053)
  PRPP biosynthesis, ribose-5P => PRPP (M00005)
  Guanine ribonucleotide degradation, GMP => Urate (M00959)
  Adenine ribonucleotide degradation, AMP => Urate (M00958)
